AGORA2 Lactobacillus paracasei subsp paracasei Lpp225: Heme synthesis
Organism: Lactobacillus paracasei subsp paracasei Lpp225
6 reactions and 1 gene.
Reactions are grouped by the subsystem they have in other AGORA2 strains.

reaction | equation | compartment | EC | gene rule | PMID
FCLTc: Ferrochelatase, Cytosol | Fe2+ + Protoporphyrin -> 2 H+ + Protoheme | cytoplasm | - | LPP225_RS09910 | -
G1SAT: glutamate-1-semialdehyde aminotransferase | L-Glutamate 1-semialdehyde <-> 5-Amino-4-oxopentanoate | cytoplasm | 5.4.3.8 | - | -
PPBNGS: Porphobilinogen Synthase | 2 5-Amino-4-oxopentanoate -> 2 H2O + H+ + Porphobilinogen | cytoplasm | 4.2.1.24 | - | -
HMBS: Hydroxymethylbilane Synthase | H2O + 4 Porphobilinogen -> Hydroxymethylbilane + 4 Ammonium | cytoplasm | 2.5.1.61, 4.3.1.8 | - | -
UPP3S: Uroporphyrinogen-Iii Synthase | Hydroxymethylbilane -> H2O + Uroporphyrinogen III | cytoplasm | 4.2.1.75 | - | -
UPPDC1: Uroporphyrinogen Decarboxylase (Uroporphyrinogen Iii) | 4 H+ + Uroporphyrinogen III -> 4 CO2 + Coproporphyrinogen III | cytoplasm | 4.1.1.37 | - | -